linustatin bioactivation in an organism or community that the file does not name
Subsystem of filtered-Reactions.tbl (DriesClose/Validation-PaRMMoSaHN), a genome-scale metabolic model of an organism or community that the file does not name. It holds 15 reactions and 1 gene.

1. cellobiose glucohydrolase (rxn00020_c0), EC 3.2.1.21
   H2O + CELB -> 2 beta-D-Glucose  (cytosol)
   Genes: BPNJPA_12350

2. cellobiose glucohydrolase (rxn00222_c0), EC 3.2.1.21
   H2O + CELB -> 2 D-Glucose  (cytosol)
   Genes: BPNJPA_12350

3. beta-glucosidase (methyl-alpha-D-glucoside) (rxn09978_c0), EC 3.2.1.21
   H2O + alpha-Methyl-D-glucoside <-> D-Glucose + Methanol  (cytosol)
   Genes: BPNJPA_12350

4. beta-glucosidase (rxn09979_c0), EC 3.2.1.21
   H2O + beta-Methylglucoside <-> D-Glucose + Methanol  (cytosol)
   Genes: BPNJPA_12350

5. beta-D-Glucosyl-2-coumarinate glucohydrolase (rxn03402_c0), EC 3.2.1.21
   H2O + beta-D-Glucosyl-2-coumarinate -> D-Glucose + 2-Coumarinate  (cytosol)
   Genes: BPNJPA_12350

6. D-Glucoside glucohydrolase (rxn06403_c0), EC 3.2.1.21
   H2O + D-Glucoside -> D-Glucose + ROH  (cytosol)
   Genes: BPNJPA_12350

7. Cyanoglycoside glucohydrolase (rxn06823_c0), EC 3.2.1.21
   H2O + Cyanoglycoside -> D-Glucose + Cyanohydrin  (cytosol)
   Genes: BPNJPA_12350

8. cellobiose glucohydrolase (rxn15007_c0), EC 3.2.1.21
   H2O + beta-Cellobiose -> 2 beta-D-Glucose  (cytosol)
   Genes: BPNJPA_12350

9. cellobiose glucohydrolase (rxn15033_c0), EC 3.2.1.21
   H2O + alpha-Cellobiose -> 2 ALPHA-D-GLUCOSE  (cytosol)
   Genes: BPNJPA_12350

10. Cyanoglycoside glucohydrolase (rxn15501_c0), EC 3.2.1.21
   H2O + Cyanoglycoside -> beta-D-Glucose + Cyanohydrin  (cytosol)
   Genes: BPNJPA_12350

11. Cyanoglycoside glucohydrolase (rxn15502_c0), EC 3.2.1.21
   H2O + Cyanoglycoside -> Cyanohydrin + ALPHA-D-GLUCOSE  (cytosol)
   Genes: BPNJPA_12350

12. beta-D-Glucosyl-2-coumarinate glucohydrolase (rxn15505_c0), EC 3.2.1.21
   H2O + beta-D-Glucosyl-2-coumarinate -> beta-D-Glucose + 2-Coumarinate  (cytosol)
   Genes: BPNJPA_12350

13. beta-D-Glucosyl-2-coumarinate glucohydrolase (rxn15506_c0), EC 3.2.1.21
   H2O + beta-D-Glucosyl-2-coumarinate -> 2-Coumarinate + ALPHA-D-GLUCOSE  (cytosol)
   Genes: BPNJPA_12350

14. 1,4-beta-D-Glucan glucohydrolase (rxn15575_c0), EC 3.2.1.21
   H2O + Cellulose -> beta-D-Glucose  (cytosol)
   Genes: BPNJPA_12350

15. Extracellular cellulose degradation (rxn90112_c0), EC 3.2.1.21
   499 H2O + Cellulose-e0 -> 500 D-Glucose  (extracellular space)
   Genes: BPNJPA_12350